One subsystem of Gut microbiome atlas model msp_1331, a genome-scale metabolic model of Hafnia paralvei (metagenomic species pangenome msp_1331): 7 reactions.
The model file names no subsystems; reactions are grouped by the subsystem or pathway that their identifiers have in BiGG, VMH, KEGG or MetaCyc, so a group may be only a fragment of its pathway.

1. (R)-2-Methyl-3-oxopropanoyl-CoA CoA-carbonylmutase, EC 5.4.99.2
   L-methylmalonyl-CoA <-> Succinyl-CoA  (cytosol)

2. L-Leucine:2-oxoglutarate aminotransferase, EC 2.6.1.42, 2.6.1.6, 2.6.1.67
   2-Oxoglutarate + L-Leucine <-> L-Glutamate + 4MOP  (cytosol)

3. L-Valine:2-oxoglutarate aminotransferase, EC 2.6.1.42, 2.6.1.6
   2-Oxoglutarate + L-Valine <-> L-Glutamate + 3-Methyl-2-oxobutanoate  (cytosol)

4. L-Isoleucine:2-oxoglutarate aminotransferase, EC 2.6.1.42
   2-Oxoglutarate + L-Isoleucine <-> L-Glutamate + 3MOP  (cytosol)

5. (R)-2-Methyl-3-oxopropanoyl-CoA 2-epimerase, EC 5.1.99.1
   L-methylmalonyl-CoA <-> D-methylmalonyl-CoA  (cytosol)

6. (S)-Methylmalonate semialdehyde:NAD+ oxidoreductase, EC 1.2.1.3
   H2O + NAD + 3-Oxo-2-methylpropanoate -> NADH + 2 H+ + Methylmalonate  (cytosol)

7. (S)-Methylmalonate semialdehyde:oxygen oxidoreductase, EC 1.2.3.1
   H2O + O2 + 3-Oxo-2-methylpropanoate -> H2O2 + H+ + Methylmalonate  (cytosol)

Subsystem: Valine, leucine and isoleucine degradation